One subsystem of Path2Models BMID000000140210, a genome-scale metabolic model of Streptomyces scabies (strain 87.22): 23 reactions and 49 genes.
The model assigns no subsystems; reactions are grouped by the KEGG pathway of their KEGG reaction, so a group may be only a fragment of its pathway. Arrows are two-way because the pipeline did not curate directions.

1. pyruvate:pyruvate acetaldehydetransferase (decarboxylating), EC 2.2.1.6, 4.1.3.18
   H(+) + 2 pyruvate <-> CO(2) + 2-acetyllactate  (intracellular)
   Genes: SCAB_16591 or SCAB_27071 or SCAB_27081 or SCAB_58111 or SCAB_89071 or MetaCyc_GJ76_2602_MONOMER or MetaCyc_GJ76_2603_MONOMER or MetaCyc_GJ76_2604_MONOMER or MetaCyc_GJ76_5681_MONOMER or MetaCyc_GJ76_8717_MONOMER
   KEGG R00006, R00226

2. 2,3-Dihydroxy-3-methylbutanoate:NADP+ oxidoreductase (isomerizing), EC 1.1.1.86
   H(+) + 2-acetyllactate + NADPH <-> NADP(+) + 2,3-dihydroxy-3-methylbutanoate  (intracellular)
   Genes: SCAB_27061 or MetaCyc_GJ76_2602_MONOMER
   KEGG R03051, R04439

3. 2,3-Dihydroxy-3-methylbutanoate hydro-lyase, EC 4.2.1.9
   2,3-dihydroxy-3-methylbutanoate <-> H2O + 3-methyl-2-oxobutanoate  (intracellular)
   Genes: SCAB_39291 or SCAB_70451 or SCAB_88411 or MetaCyc_GJ76_3812_MONOMER or MetaCyc_GJ76_6898_MONOMER or MetaCyc_GJ76_8652_MONOMER
   KEGG R01209, R04441

4. L-Valine:2-oxoglutarate aminotransferase, EC 2.6.1.42, 2.6.1.6
   3-methyl-2-oxobutanoate + L-glutamate <-> L-valine zwitterion + 2-oxoglutarate  (intracellular)
   Genes: SCAB_26941 or SCAB_74561 or SCAB_18441 or SCAB_47881 or MetaCyc_GJ76_2590_MONOMER
   KEGG R01214

5. 5,10-Methylenetetrahydrofolate:3-methyl-2-oxobutanoate hydroxymethyltransferase, EC 2.1.2.11
   (6R)-5,10-methylenetetrahydrofolate + H2O + 3-methyl-2-oxobutanoate <-> (6S)-5,6,7,8-tetrahydrofolate + 2-dehydropantoate  (intracellular)
   Genes: SCAB_66381 or MetaCyc_GJ76_6497_MONOMER
   KEGG R01226

6. (R)-Pantoate:NADP+ 2-oxidoreductase, EC 1.1.1.169
   H(+) + NADPH + 2-dehydropantoate <-> NADP(+) + (R)-pantoate  (intracellular)
   Genes: SCAB_16871 or SCAB_64511 or MetaCyc_GJ76_1597_MONOMER
   KEGG R02472

7. 5,6-Dihydrouracil:NADP+ oxidoreductase, EC 1.3.1.1, 1.3.1.2
   H(+) + uracil + NADPH <-> NADP(+) + 5,6-dihydrouracil  (intracellular)
   KEGG R00978

8. 5,6-Dihydrouracil amidohydrolase, EC 3.5.2.2
   H2O + 5,6-dihydrouracil <-> H(+) + N-carbamoyl-beta-alaninate  (intracellular)
   Genes: SCAB_17991 or MetaCyc_GJ76_1707_MONOMER
   KEGG R02269

9. N-Carbamoyl-beta-alanine amidohydrolase, EC 3.5.1.6
   2 H(+) + H2O + N-carbamoyl-beta-alaninate <-> CO(2) + beta-alanine zwitterion + NH4(+)  (intracellular)
   Genes: MetaCyc_GJ76_1708_MONOMER
   KEGG R00905

10. (R)-Pantoate:beta-alanine ligase (AMP-forming), EC 6.3.2.1
   H(+) + diphosphate(3-) + AMP + (R)-pantothenate <-> beta-alanine zwitterion + ATP + (R)-pantoate  (intracellular)
   Genes: SCAB_39591 or MetaCyc_GJ76_3842_MONOMER
   KEGG R02473

11. L-aspartate 1-carboxy-lyase (beta-alanine-forming), EC 4.1.1.11, 4.1.1.15
   H(+) + L-aspartate(1-) <-> CO(2) + beta-alanine zwitterion  (intracellular)
   Genes: SCAB_39881 or SCAB_11841 or MetaCyc_GJ76_1125_MONOMER
   KEGG R00489

12. Pantothenate amidohydrolase, EC 3.5.1.22
   H2O + (R)-pantothenate <-> beta-alanine zwitterion + (R)-pantoate  (intracellular)
   Genes: SCAB_39591
   KEGG R02474

13. N-[(R)-4'-Phosphopantothenoyl]-L-cysteine carboxy-lyase, EC 4.1.1.36
   H(+) + N-[(R)-4-phosphonatopantothenoyl]-L-cysteinate <-> CO(2) + D-pantetheine 4'-phosphate  (intracellular)
   Genes: SCAB_75291 or MetaCyc_GJ76_7378_MONOMER
   KEGG R03269

14. ATP:pantothenate 4'-phosphotransferase, EC 2.7.1.33, 2.7.1.34
   H(+) + D-pantetheine 4'-phosphate + ADP <-> pantetheine + ATP  (intracellular)
   Genes: SCAB_36591 or SCAB_39561
   KEGG R02971

15. ATP:pantetheine-4'-phosphate adenylyltransferase, EC 2.7.7.3
   H(+) + ATP + D-pantetheine 4'-phosphate <-> diphosphate(3-) + 3'-dephospho-CoA(2-)  (intracellular)
   Genes: SCAB_26421 or MetaCyc_GJ76_2534_MONOMER
   KEGG R03035

16. ATP:dephospho-CoA 3'-phosphotransferase, EC 2.7.1.24
   H(+) + CoA + ADP <-> ATP + 3'-dephospho-CoA(2-)  (intracellular)
   Genes: SCAB_69081 or MetaCyc_GJ76_6762_MONOMER
   KEGG R00130

17. Dephospho-CoA nucleotidohydrolase, EC 3.6.1.9
   H2O + 3'-dephospho-CoA(2-) <-> 2 H(+) + AMP + D-pantetheine 4'-phosphate  (intracellular)
   Genes: SCAB_26421
   KEGG R03036

18. [Acyl-carrier-protein] 4'-pantetheine-phosphohydrolase, EC 3.1.4.14
   H2O + holo-[acyl-carrier protein] <-> apo-[acyl-carrier protein] + D-pantetheine 4'-phosphate  (intracellular)
   Genes: MetaCyc_GJ76_187_MONOMER
   KEGG R01623

19. CoA:apo-[acyl-carrier-protein] pantetheinephosphotransferase, EC 2.7.8.-, 2.7.8.7
   CoA + apo-[acyl-carrier protein] <-> adenosine 3',5'-bisphosphate + holo-[acyl-carrier protein]  (intracellular)
   Genes: SCAB_36561 or SCAB_0731 or SCAB_62981 or MetaCyc_GJ76_3540_MONOMER
   KEGG R01625

20. (R)-4'-Phosphopantothenate:L-cysteine ligase, EC 6.3.2.5
   H(+) + diphosphate(3-) + AMP + N-[(R)-4-phosphonatopantothenoyl]-L-cysteinate <-> ATP + (R)-4'-phosphopantothenate + L-cysteine zwitterion  (intracellular)
   Genes: SCAB_75291
   KEGG R04230

21. (R)-4'-Phosphopantothenate:L-cysteine ligase, EC 6.3.2.5
   (R)-4'-phosphopantothenate + L-cysteine zwitterion + CTP(3-) <-> H(+) + diphosphate(3-) + CMP + N-[(R)-4-phosphonatopantothenoyl]-L-cysteinate  (intracellular)
   Genes: SCAB_75291 or MetaCyc_GJ76_7378_MONOMER
   KEGG R04231

22. ATP:pantothenate 4'-phosphotransferase, EC 2.7.1.33
   H(+) + N-[(R)-4-phosphonatopantothenoyl]-L-cysteinate + ADP <-> ATP + N-[(R)-pantothenoyl]-L-cysteinate  (intracellular)
   Genes: SCAB_36591 or SCAB_39561
   KEGG R04391

23. ATP:pantothenate 4'-phosphotransferase, EC 2.7.1.33
   H(+) + (R)-4'-phosphopantothenate + ADP <-> ATP + (R)-pantothenate  (intracellular)
   Genes: SCAB_36591 or SCAB_39561 or MetaCyc_GJ76_3543_MONOMER
   KEGG R03018

Subsystem: Pantothenate and CoA biosynthesis